Cardiolipin Biosynthesis CL(16:0/i-17:0/i-17:0/18:2(9Z,11Z)) (SMP0283160)

Organism: Mus musculus
Category: Metabolite Pathway / Metabolic

Summary
Cardiolipin (CL) is an important component of the inner mitochondrial membrane where it constitutes about 20% of the total lipid composition. It is essential for the optimal function of numerous enzymes that are involved in mitochondrial energy metabolism (Wikipedia). Cardiolipin biosynthesis occurs mainly in the mitochondria, but there also exists an alternative synthesis route for CDP-diacylglycerol that takes place in the endoplasmic reticulum. This second route may supplement this pathway. All membrane-localized enzymes are coloured dark green in the image. First, dihydroxyacetone phosphate (or glycerone phosphate) from glycolysis is used by the cytosolic enzyme glycerol-3-phosphate dehydrogenase [NAD(+)] to synthesize sn-glycerol 3-phosphate. Second, the mitochondrial outer membrane enzyme glycerol-3-phosphate acyltransferase esterifies an acyl-group to the sn-1 position of sn-glycerol 3-phosphate to form 1-acyl-sn-glycerol 3-phosphate (lysophosphatidic acid or LPA). Third, the enzyme 1-acyl-sn-glycerol-3-phosphate acyltransferase converts LPA into phosphatidic acid (PA or 1,2-diacyl-sn-glycerol 3-phosphate) by esterifying an acyl-group to the sn-2 position of the glycerol backbone. PA is then transferred to the inner mitochondrial membrane to continue cardiolipin synthesis. Fourth, magnesium-dependent phosphatidate cytidylyltransferase catalyzes the conversion of PA into CDP-diacylglycerol. Fifth, CDP-diacylglycerol--glycerol-3-phosphate 3-phosphatidyltransferase synthesizes phosphatidylglycerophosphate (PGP). Sixth, phosphatidylglycerophosphatase and protein-tyrosine phosphatase dephosphorylates PGP to form phosphatidylglycerol (PG). Last, cardiolipin synthase catalyzes the synthesis of cardiolipin by transferring a phosphatidyl group from a second CDP-diacylglycerol to PG. It requires a divalent metal cation cofactor.

Reactions among these elements
1. Dihydroxyacetone phosphate + NADH => Glycerol 3-phosphate + NAD; catalysed by Glycerol-3-phosphate dehydrogenase [NAD(+)], cytoplasmic (Gpd1)

Proteins
Glycerol-3-phosphate dehydrogenase [NAD(+)], cytoplasmic (Gpd1, P13707); Glycerol-3-phosphate dehydrogenase [NAD(+)], cytoplasmic (Gpd1, Q5DTS5); 1-Acyl-sn-glycerol-3-phosphate acyltransferase epsilon (Agpat5, Q9D1E8); 1-acyl-sn-glycerol-3-phosphate acyltransferase epsilon (Agpat5, Q8CGN6); Phosphatidate cytidylyltransferase 2 (Cds2, Q99L43); Phosphatidate cytidylyltransferase 2 (Cds2, Q6NSU1); CDP-diacylglycerol--glycerol-3-phosphate 3-phosphatidyltransferase, mitochondrial (Pgs1, Q8BHF7); CDP-diacylglycerol--glycerol-3-phosphate 3-phosphatidyltransferase, mitochondrial (Pgs1, Q8R4R7); Phosphatidylglycerophosphatase and protein-tyrosine phosphatase 1 (Ptpmt1, Q66GT5); Phosphatidylglycerophosphatase and protein-tyrosine phosphatase 1 (Ptpmt1, Q9D622); Glycerol-3-phosphate acyltransferase; Cardiolipin synthase

Genes in the diagram
Gpam, Crls1

Metabolites
CDP-DG(i-17:0/18:2(9Z,11Z)); Coenzyme A; Cytidine monophosphate; Cytidine triphosphate; Dihydroxyacetone phosphate; Glycerol 3-phosphate; Hydrogen Ion; Isoheptadecanoyl-CoA; LysoPA(16:0/0:0); NAD; NADH; PA(16:0/i-17:0); PG(16:0/16:0); Phosphate; Pyrophosphate; Water

References
PMID 3027100, PMID 3755721, PMID 3015943, PMID 1721057, PMID 16682971, PMID 16141072